One subsystem of AGORA2 Haemophilus influenzae R2866, a genome-scale metabolic model of Haemophilus influenzae R2866, version 2.01: 4 reactions and 4 genes.
Reactions are grouped by the subsystem they have in other AGORA2 strains.

1. Galactokinase, EC 2.7.1.6
   ATP + D-Galactose -> ADP + D-galactopyranose 1-phosphate + H+  (cytoplasm)
   Genes: R2866_RS07890
   MetaNetX MNXR32659

2. Galactose-1-Phosphate Uridylyltransferase, EC 2.7.7.10, 2.7.7.64
   D-galactopyranose 1-phosphate + H+ + UTP <-> Diphosphate + UDP-D-galactose(2-)  (cytoplasm)
   Genes: R2866_RS07885
   Rhea 14212; KEGG R00502; MetaNetX MNXR100014

3. UDPglucose 4-Epimerase, EC 5.1.3.2
   UDPglucose <-> UDP-D-galactose(2-)  (cytoplasm)
   Genes: R2866_RS01115
   KEGG R00291; MetaNetX MNXR105057

4. UTP-Glucose-1-Phosphate Uridylyltransferase, EC 2.7.7.9
   D-Glucose 1-phosphate + H+ + UTP <-> Diphosphate + UDPglucose  (cytoplasm)
   Genes: R2866_RS07925
   MetaNetX MNXR69105

Subsystem: Galactose metabolism